UDP-alpha-D-glucose biosynthesis I in an organism or community that the file does not name
Subsystem of myb71 (jotech/gapseq), a genome-scale metabolic model of an organism or community that the file does not name. It holds 7 reactions and 2 genes.

1. UTP:alpha-D-glucose-1-phosphate uridylyltransferase, EC 2.7.7.64, 2.7.7.9
   UTP + Glucose-1-phosphate ⇌ PPi + UDP-glucose  (cytosol)
   Genes: MYb71_2_537
   MetaNetX MNXR100022

2. alpha-D-Glucose 1-phosphate 1,6-phosphomutase, EC 5.4.2.2
   Glucose-1-phosphate ⇌ D-glucose-6-phosphate  (cytosol)
   Genes: MYb71_1_62
   KEGG R08639; MetaNetX MNXR102548

3. D-Ribose 1,5-phosphomutase, EC 5.4.2.2
   Ribose 1-phosphate ⇌ ribose-5-phosphate  (cytosol)
   Genes: MYb71_1_62
   MetaNetX MNXR106810

4. alpha-D-Hexose 1-phosphate 1,6-phosphomutase, EC 5.4.2.2
   alpha-D-Hexose 1-phosphate ⇌ alpha-D-Hexose 6-phosphate  (cytosol)
   Genes: MYb71_1_62
   KEGG R03319; MetaNetX MNXR108091

5. UTP:beta-L-arabinose-1-phosphate uridylyltransferase, EC 2.7.7.64, 2.7.7.9
   UTP + beta-L-Arabinose 1-phosphate ⇌ PPi + UDP-L-arabinose  (cytosol)
   Genes: MYb71_2_537
   MetaNetX MNXR107934

6. alpha-D-glucose 1,6-phosphomutase, EC 5.4.2.2
   Glucose-1-phosphate ⇌ beta-D-Glucose 6-phosphate  (cytosol)
   Genes: MYb71_1_62

7. D-Ribose 1,5-phosphomutase, EC 5.4.2.2
   Ribose 1-phosphate ⇌ alpha-D-Ribose 5-phosphate  (cytosol)
   Genes: MYb71_1_62

Genes: MYb71_2_537, MYb71_1_62